SRR9220596.asm1 (Gibbons-Lab/2021_microbiome_course_data): Glutamate metabolism
Organism: an organism or community that the file does not name
9 reactions and 21 genes.
The model file names no subsystems; reactions are grouped by the subsystem or pathway that their identifiers have in BiGG, VMH, KEGG or MetaCyc, so a group may be only a fragment of its pathway.

1. Glutaminase (GLUNpp), EC 1.4.1.13, 1.4.7.1, 3.5.1.2, 3.5.1.38, 4.3.3.6, 6.3.4.2, 6.3.5.2, 6.3.5.4, 6.3.5.5
   L-Glutamine + H2O → L-Glutamate + Ammonium  (periplasm)
   Genes: k141_0_21 or k141_62_47

2. UDP N acetylglucosamine diphosphorylase (UDPACGLP), EC 2.7.7.23
   N-Acetyl-D-glucosamine 1-phosphate + H+ + UTP ⇌ Diphosphate + UDP-N-acetyl-D-galactosamine  (cytosol)
   Genes: k141_6_26

3. Glutamine synthetase (GLNS), EC 6.3.1.2
   ATP + L-Glutamate + Ammonium → ADP + L-Glutamine + H+ + Phosphate  (cytosol)
   Genes: k141_162_100 or k141_44_17

4. Glutaminase (GLUN), EC 1.4.1.13, 1.4.7.1, 3.5.1.2, 3.5.1.38, 4.3.3.6, 6.3.4.2, 6.3.5.2, 6.3.5.4, 6.3.5.5
   L-Glutamine + H2O → L-Glutamate + Ammonium  (cytosol)
   Genes: k141_0_302 or k141_178_87 or k141_178_88 or k141_227_48 or k141_236_127 or k141_236_81 or k141_62_47 or k141_90_18

5. Glutamate Decarboxylase (GLUDC), EC 4.1.1.15
   L-Glutamate + H+ → 4-Aminobutanoate + CO2  (cytosol)
   Genes: k141_181_180 or k141_4_1

6. Glutamate dehydrogenase  NAD (GLUDxi), EC 1.4.1.2, 1.4.1.3, 1.4.1.4
   L-Glutamate + H2O + NAD+ ⇌ 2-Oxoglutarate + H+ + NADH + Ammonium  (cytosol)
   Genes: k141_0_27

7. Glutamate dehydrogenase (NADP) (GLUDy), EC 1.4.1.13, 1.4.1.3, 1.4.1.4
   L-Glutamate + H2O + NADP+ ⇌ 2-Oxoglutarate + H+ + NADPH + Ammonium  (cytosol)
   Genes: k141_0_27 or (k141_168_127 and k141_168_128)

8. Glutamate synthase  NADH2 (GLUSx), EC 1.4.1.14
   2-Oxoglutarate + L-Glutamine + H+ + NADH → 2 L-Glutamate + NAD+  (cytosol)
   Genes: k141_0_168 or k141_168_127 or k141_236_127 or (k141_168_127 and k141_168_128) or (k141_138_158 and k141_168_127 and k141_176_59)

9. Glutamate synthase (NADPH) (GLUSy), EC 1.4.1.13
   2-Oxoglutarate + L-Glutamine + H+ + NADPH → 2 L-Glutamate + NADP+  (cytosol)
   Genes: k141_0_168 or k141_168_127 or k141_168_128 or k141_236_127 or (k141_168_127 and k141_168_128) or (k141_168_127 and k141_181_116)